A KEGG organism pathway
Organism: Microbulbifer sp. YPW1 (Prokaryotes > Bacteria > other Gammaproteobacteria > Microbulbifer)
Projected from a reference pathway through KEGG orthologs, so not all of it need apply to this organism.
Only part of this genome's gene assignments is listed here. (part 1 of 4)

Reaction sequence 1 (genes listed for only part of it):
1. Palmitoyl-CoA <=> trans-Hexadec-2-enoyl-CoA. Reaction R01279.
2. trans-Hexadec-2-enoyl-CoA <=> (S)-3-Hydroxyhexadecanoyl-CoA. (S)-3-Hydroxyhexadecanoyl-CoA <=> trans-Hexadec-2-enoyl-CoA + H2O (R04738, EC 4.2.1.17). Catalysed by 3-hydroxyacyl-CoA dehydrogenase / enoyl-CoA hydratase / 3-hydroxybutyryl-CoA epimerase / enoyl-CoA isomerase: fadB (HUW35_14070).
3. (S)-3-Hydroxyhexadecanoyl-CoA <=> 3-Oxopalmitoyl-CoA. (S)-3-Hydroxyhexadecanoyl-CoA + NAD+ <=> 3-Oxopalmitoyl-CoA + NADH + H+ (R04737, EC 1.1.1.35). Catalysed by 3-hydroxyacyl-CoA dehydrogenase / enoyl-CoA hydratase / 3-hydroxybutyryl-CoA epimerase / enoyl-CoA isomerase: fadB.
4. 3-Oxopalmitoyl-CoA <=> Tetradecanoyl-CoA + Acetyl-CoA. Reaction R03991.
5. Tetradecanoyl-CoA <=> trans-Tetradec-2-enoyl-CoA. Reaction R03990.
6. trans-Tetradec-2-enoyl-CoA <=> (S)-3-Hydroxytetradecanoyl-CoA. (S)-3-Hydroxytetradecanoyl-CoA <=> trans-Tetradec-2-enoyl-CoA + H2O (R04740, EC 4.2.1.17). Catalysed by 3-hydroxyacyl-CoA dehydrogenase / enoyl-CoA hydratase / 3-hydroxybutyryl-CoA epimerase / enoyl-CoA isomerase: fadB.
7. (S)-3-Hydroxytetradecanoyl-CoA <=> 3-Oxotetradecanoyl-CoA. (S)-3-Hydroxytetradecanoyl-CoA + NAD+ <=> 3-Oxotetradecanoyl-CoA + NADH (R04739, EC 1.1.1.35). Catalysed by 3-hydroxyacyl-CoA dehydrogenase / enoyl-CoA hydratase / 3-hydroxybutyryl-CoA epimerase / enoyl-CoA isomerase: fadB.
8. 3-Oxotetradecanoyl-CoA <=> Lauroyl-CoA + Acetyl-CoA. Reaction R03858.
9. Lauroyl-CoA <=> 2-trans-Dodecenoyl-CoA. Reaction R03857.
10. 2-trans-Dodecenoyl-CoA <=> (S)-3-Hydroxydodecanoyl-CoA. (S)-3-Hydroxydodecanoyl-CoA <=> 2-trans-Dodecenoyl-CoA + H2O (R04170, EC 4.2.1.17). Catalysed by 3-hydroxyacyl-CoA dehydrogenase / enoyl-CoA hydratase / 3-hydroxybutyryl-CoA epimerase / enoyl-CoA isomerase: fadB.
11. (S)-3-Hydroxydodecanoyl-CoA <=> 3-Oxododecanoyl-CoA. (S)-3-Hydroxydodecanoyl-CoA + NAD+ <=> 3-Oxododecanoyl-CoA + NADH + H+ (R04741, EC 1.1.1.35). Catalysed by 3-hydroxyacyl-CoA dehydrogenase / enoyl-CoA hydratase / 3-hydroxybutyryl-CoA epimerase / enoyl-CoA isomerase: fadB.
12. 3-Oxododecanoyl-CoA <=> Decanoyl-CoA + Acetyl-CoA. Reaction R04742.
13. Decanoyl-CoA <=> trans-Dec-2-enoyl-CoA. Reaction R04754.
14. trans-Dec-2-enoyl-CoA <=> (S)-Hydroxydecanoyl-CoA. (S)-Hydroxydecanoyl-CoA <=> trans-Dec-2-enoyl-CoA + H2O (R04744, EC 4.2.1.17). Catalysed by 3-hydroxyacyl-CoA dehydrogenase / enoyl-CoA hydratase / 3-hydroxybutyryl-CoA epimerase / enoyl-CoA isomerase: fadB.
15. (S)-Hydroxydecanoyl-CoA <=> 3-Oxodecanoyl-CoA. Reaction R04743.
16. 3-Oxodecanoyl-CoA <=> Octanoyl-CoA + Acetyl-CoA. Reaction R03778.
17. Octanoyl-CoA <=> trans-Oct-2-enoyl-CoA. Reaction R03777.
18. trans-Oct-2-enoyl-CoA <=> (S)-3-Hydroxyoctanoyl-CoA. (S)-3-Hydroxyoctanoyl-CoA <=> trans-Oct-2-enoyl-CoA + H2O (R04746, EC 4.2.1.17). Catalysed by 3-hydroxyacyl-CoA dehydrogenase / enoyl-CoA hydratase / 3-hydroxybutyryl-CoA epimerase / enoyl-CoA isomerase: fadB.
19. (S)-3-Hydroxyoctanoyl-CoA <=> 3-Oxooctanoyl-CoA. (S)-3-Hydroxyoctanoyl-CoA + NAD+ <=> 3-Oxooctanoyl-CoA + NADH + H+ (R04745, EC 1.1.1.35). Catalysed by 3-hydroxyacyl-CoA dehydrogenase / enoyl-CoA hydratase / 3-hydroxybutyryl-CoA epimerase / enoyl-CoA isomerase: fadB.
20. 3-Oxooctanoyl-CoA <=> Hexanoyl-CoA + Acetyl-CoA. Reaction R04747.
21. Hexanoyl-CoA <=> trans-Hex-2-enoyl-CoA. Reaction R04751.
22. trans-Hex-2-enoyl-CoA <=> (S)-Hydroxyhexanoyl-CoA. (S)-Hydroxyhexanoyl-CoA <=> trans-Hex-2-enoyl-CoA + H2O (R04749, EC 4.2.1.17). Catalysed by 3-hydroxyacyl-CoA dehydrogenase / enoyl-CoA hydratase / 3-hydroxybutyryl-CoA epimerase / enoyl-CoA isomerase: fadB.
23. (S)-Hydroxyhexanoyl-CoA <=> 3-Oxohexanoyl-CoA. (S)-Hydroxyhexanoyl-CoA + NAD+ <=> 3-Oxohexanoyl-CoA + NADH + H+ (R04748, EC 1.1.1.35). Catalysed by 3-hydroxyacyl-CoA dehydrogenase / enoyl-CoA hydratase / 3-hydroxybutyryl-CoA epimerase / enoyl-CoA isomerase: fadB.
24. 3-Oxohexanoyl-CoA <=> Butanoyl-CoA + Acetyl-CoA. Acetyl-CoA + Butanoyl-CoA <=> CoA + 3-Oxohexanoyl-CoA (R01177, EC 2.3.1.9). Catalysed by acetyl-CoA C-acetyltransferase: HUW35_01120.
25. Butanoyl-CoA <=> Crotonoyl-CoA. Reaction R01175.
26. Crotonoyl-CoA <=> (S)-3-Hydroxybutanoyl-CoA. (S)-3-Hydroxybutanoyl-CoA <=> Crotonoyl-CoA + H2O (R03026, EC 4.2.1.17). Catalysed by 3-hydroxyacyl-CoA dehydrogenase / enoyl-CoA hydratase / 3-hydroxybutyryl-CoA epimerase / enoyl-CoA isomerase: fadB.
27. (S)-3-Hydroxybutanoyl-CoA <=> Acetoacetyl-CoA. (S)-3-Hydroxybutanoyl-CoA + NAD+ <=> Acetoacetyl-CoA + NADH + H+ (R01975, EC 1.1.1.35). Catalysed by 3-hydroxyacyl-CoA dehydrogenase / enoyl-CoA hydratase / 3-hydroxybutyryl-CoA epimerase / enoyl-CoA isomerase: fadB.
28. Acetoacetyl-CoA <=> Acetyl-CoA. 2 Acetyl-CoA <=> CoA + Acetoacetyl-CoA (R00238, EC 2.3.1.9). Catalysed by acetyl-CoA C-acetyltransferase: HUW35_01120.

Reaction sequence 2 (genes listed for only part of it):
1. Acetyl-[acyl-carrier protein] + Malonyl-[acyl-carrier protein] <=> Acetoacetyl-[acp]. Acetyl-[acyl-carrier protein] + Malonyl-[acyl-carrier protein] <=> Acetoacetyl-[acp] + CO2 + Acyl-carrier protein (R04355, EC 2.3.1.179, 2.3.1.41). Catalysed by 3-oxoacyl-[acyl-carrier-protein] synthase I: fabB (HUW35_02630); 3-oxoacyl-[acyl-carrier-protein] synthase II: fabF (HUW35_16095).
2. Acetoacetyl-[acp] <=> (3R)-3-Hydroxybutanoyl-[acyl-carrier protein]. Reaction R04533.
3. (3R)-3-Hydroxybutanoyl-[acyl-carrier protein] <=> But-2-enoyl-[acyl-carrier protein]. (3R)-3-Hydroxybutanoyl-[acyl-carrier protein] <=> But-2-enoyl-[acyl-carrier protein] + H2O (R04428, EC 4.2.1.59). Catalysed by 3-hydroxyacyl-[acyl-carrier protein] dehydratase / trans-2-decenoyl-[acyl-carrier protein] isomerase: fabA (HUW35_02625); 3-hydroxyacyl-[acyl-carrier-protein] dehydratase: fabZ (HUW35_18110).
4. But-2-enoyl-[acyl-carrier protein] <=> Butyryl-[acp]. Reaction R04429 or R04430.
5. Butyryl-[acp] + Malonyl-[acyl-carrier protein] <=> 3-Oxohexanoyl-[acp]. Butyryl-[acp] + Malonyl-[acyl-carrier protein] <=> 3-Oxohexanoyl-[acp] + CO2 + Acyl-carrier protein (R04952, EC 2.3.1.179, 2.3.1.41). Catalysed by 3-oxoacyl-[acyl-carrier-protein] synthase I: fabB; 3-oxoacyl-[acyl-carrier-protein] synthase II: fabF.
6. 3-Oxohexanoyl-[acp] <=> (3R)-3-Hydroxyhexanoyl-[acyl-carrier protein]. Reaction R04953.
7. (3R)-3-Hydroxyhexanoyl-[acyl-carrier protein] <=> trans-Hex-2-enoyl-[acp]. (3R)-3-Hydroxyhexanoyl-[acyl-carrier protein] <=> trans-Hex-2-enoyl-[acp] + H2O (R04954, EC 4.2.1.59). Catalysed by 3-hydroxyacyl-[acyl-carrier protein] dehydratase / trans-2-decenoyl-[acyl-carrier protein] isomerase: fabA; 3-hydroxyacyl-[acyl-carrier-protein] dehydratase: fabZ.
8. trans-Hex-2-enoyl-[acp] <=> Hexanoyl-[acp]. Reaction R04955 or R04956.
9. Hexanoyl-[acp] + Malonyl-[acyl-carrier protein] <=> 3-Oxooctanoyl-[acp]. Hexanoyl-[acp] + Malonyl-[acyl-carrier protein] <=> 3-Oxooctanoyl-[acp] + CO2 + Acyl-carrier protein (R04957, EC 2.3.1.179, 2.3.1.41). Catalysed by 3-oxoacyl-[acyl-carrier-protein] synthase I: fabB; 3-oxoacyl-[acyl-carrier-protein] synthase II: fabF.
10. 3-Oxooctanoyl-[acp] <=> (3R)-3-Hydroxyoctanoyl-[acyl-carrier protein]. Reaction R04536.
11. (3R)-3-Hydroxyoctanoyl-[acyl-carrier protein] <=> trans-Oct-2-enoyl-[acp]. (3R)-3-Hydroxyoctanoyl-[acyl-carrier protein] <=> trans-Oct-2-enoyl-[acp] + H2O (R04537, EC 4.2.1.59). Catalysed by 3-hydroxyacyl-[acyl-carrier protein] dehydratase / trans-2-decenoyl-[acyl-carrier protein] isomerase: fabA; 3-hydroxyacyl-[acyl-carrier-protein] dehydratase: fabZ.
12. trans-Oct-2-enoyl-[acp] <=> Octanoyl-[acp]. Reaction R04958 or R04959.
13. Octanoyl-[acp] + Malonyl-[acyl-carrier protein] <=> 3-Oxodecanoyl-[acp]. Octanoyl-[acp] + Malonyl-[acyl-carrier protein] <=> 3-Oxodecanoyl-[acp] + CO2 + Acyl-carrier protein (R04960, EC 2.3.1.179, 2.3.1.41). Catalysed by 3-oxoacyl-[acyl-carrier-protein] synthase I: fabB; 3-oxoacyl-[acyl-carrier-protein] synthase II: fabF.
14. 3-Oxodecanoyl-[acp] <=> (3R)-3-Hydroxydecanoyl-[acyl-carrier protein]. Reaction R04534.
15. (3R)-3-Hydroxydecanoyl-[acyl-carrier protein] <=> trans-Dec-2-enoyl-[acp]. (3R)-3-Hydroxydecanoyl-[acyl-carrier protein] <=> trans-Dec-2-enoyl-[acp] + H2O (R04535, EC 4.2.1.59). Catalysed by 3-hydroxyacyl-[acyl-carrier protein] dehydratase / trans-2-decenoyl-[acyl-carrier protein] isomerase: fabA; 3-hydroxyacyl-[acyl-carrier-protein] dehydratase: fabZ.
16. trans-Dec-2-enoyl-[acp] <=> Decanoyl-[acp]. Reaction R04961 or R04962.
17. Decanoyl-[acp] + Malonyl-[acyl-carrier protein] <=> 3-Oxododecanoyl-[acp]. Decanoyl-[acp] + Malonyl-[acyl-carrier protein] <=> 3-Oxododecanoyl-[acp] + CO2 + Acyl-carrier protein (R04963, EC 2.3.1.179, 2.3.1.41). Catalysed by 3-oxoacyl-[acyl-carrier-protein] synthase I: fabB; 3-oxoacyl-[acyl-carrier-protein] synthase II: fabF.
18. 3-Oxododecanoyl-[acp] <=> (3R)-3-Hydroxydodecanoyl-[acyl-carrier protein]. Reaction R04964.
19. (3R)-3-Hydroxydodecanoyl-[acyl-carrier protein] <=> trans-Dodec-2-enoyl-[acp]. (3R)-3-Hydroxydodecanoyl-[acyl-carrier protein] <=> trans-Dodec-2-enoyl-[acp] + H2O (R04965, EC 4.2.1.59). Catalysed by 3-hydroxyacyl-[acyl-carrier protein] dehydratase / trans-2-decenoyl-[acyl-carrier protein] isomerase: fabA; 3-hydroxyacyl-[acyl-carrier-protein] dehydratase: fabZ.
20. trans-Dodec-2-enoyl-[acp] <=> Dodecanoyl-[acyl-carrier protein]. Reaction R04724 or R04725.
21. Dodecanoyl-[acyl-carrier protein] + Malonyl-[acyl-carrier protein] <=> 3-Oxotetradecanoyl-[acp]. Dodecanoyl-[acyl-carrier protein] + Malonyl-[acyl-carrier protein] <=> 3-Oxotetradecanoyl-[acp] + CO2 + Acyl-carrier protein (R04726, EC 2.3.1.179, 2.3.1.41). Catalysed by 3-oxoacyl-[acyl-carrier-protein] synthase I: fabB; 3-oxoacyl-[acyl-carrier-protein] synthase II: fabF.
22. 3-Oxotetradecanoyl-[acp] <=> (3R)-3-Hydroxytetradecanoyl-[acyl-carrier protein]. Reaction R04566.
23. (3R)-3-Hydroxytetradecanoyl-[acyl-carrier protein] <=> trans-Tetradec-2-enoyl-[acp]. (3R)-3-Hydroxytetradecanoyl-[acyl-carrier protein] <=> trans-Tetradec-2-enoyl-[acp] + H2O (R04568, EC 4.2.1.59). Catalysed by 3-hydroxyacyl-[acyl-carrier protein] dehydratase / trans-2-decenoyl-[acyl-carrier protein] isomerase: fabA; 3-hydroxyacyl-[acyl-carrier-protein] dehydratase: fabZ.
24. trans-Tetradec-2-enoyl-[acp] <=> Tetradecanoyl-[acp]. Reaction R04966 or R04967.
25. Tetradecanoyl-[acp] + Malonyl-[acyl-carrier protein] <=> 3-Oxohexadecanoyl-[acp]. Tetradecanoyl-[acp] + Malonyl-[acyl-carrier protein] <=> 3-Oxohexadecanoyl-[acp] + CO2 + Acyl-carrier protein (R04968, EC 2.3.1.179, 2.3.1.41). Catalysed by 3-oxoacyl-[acyl-carrier-protein] synthase I: fabB; 3-oxoacyl-[acyl-carrier-protein] synthase II: fabF.
26. 3-Oxohexadecanoyl-[acp] <=> (3R)-3-Hydroxypalmitoyl-[acyl-carrier protein]. Reaction R04543.
27. (3R)-3-Hydroxypalmitoyl-[acyl-carrier protein] <=> trans-Hexadec-2-enoyl-[acp]. (3R)-3-Hydroxypalmitoyl-[acyl-carrier protein] <=> trans-Hexadec-2-enoyl-[acp] + H2O (R04544, EC 4.2.1.59). Catalysed by 3-hydroxyacyl-[acyl-carrier protein] dehydratase / trans-2-decenoyl-[acyl-carrier protein] isomerase: fabA; 3-hydroxyacyl-[acyl-carrier-protein] dehydratase: fabZ.
28. trans-Hexadec-2-enoyl-[acp] <=> Hexadecanoyl-[acp]. Reaction R04969 or R04970.

Reaction sequence 3:
1. beta-D-Glucose 6-phosphate <=> D-Glucono-1,5-lactone 6-phosphate. beta-D-Glucose 6-phosphate + NADP+ <=> D-Glucono-1,5-lactone 6-phosphate + NADPH + H+ (R02736, EC 1.1.1.363, 1.1.1.49). Catalysed by glucose-6-phosphate 1-dehydrogenase: zwf (HUW35_11020). Alternatively: beta-D-Glucose 6-phosphate + NAD+ <=> D-Glucono-1,5-lactone 6-phosphate + NADH + H+ (R10907, EC 1.1.1.363). Catalysed by glucose-6-phosphate 1-dehydrogenase: zwf.
2. D-Glucono-1,5-lactone 6-phosphate <=> 6-Phospho-D-gluconate. D-Glucono-1,5-lactone 6-phosphate + H2O <=> 6-Phospho-D-gluconate (R02035, EC 3.1.1.31). Catalysed by 6-phosphogluconolactonase: pgl (HUW35_11025).
3. 6-Phospho-D-gluconate <=> D-Ribulose 5-phosphate. 6-Phospho-D-gluconate + NADP+ <=> D-Ribulose 5-phosphate + CO2 + NADPH + H+ (R01528, EC 1.1.1.44). Catalysed by 6-phosphogluconate dehydrogenase: gndA (HUW35_17780). Alternatively: 6-Phospho-D-gluconate + NAD+ <=> D-Ribulose 5-phosphate + CO2 + NADH + H+ (R10221, EC 1.1.1.343). Catalysed by 6-phosphogluconate dehydrogenase: gndA.
4. D-Ribulose 5-phosphate <=> D-Xylulose 5-phosphate (R01529, EC 5.1.3.1). Catalysed by ribulose-phosphate 3-epimerase: rpe (HUW35_08635).
5. From the product of step 3: D-Ribulose 5-phosphate <=> D-Ribose 5-phosphate. D-Ribose 5-phosphate <=> D-Ribulose 5-phosphate (R01056, EC 5.3.1.6). Catalysed by ribose 5-phosphate isomerase A: rpiA (HUW35_04080).
6. D-Ribose 5-phosphate + D-Xylulose 5-phosphate <=> Sedoheptulose 7-phosphate + D-Glyceraldehyde 3-phosphate. Sedoheptulose 7-phosphate + D-Glyceraldehyde 3-phosphate <=> D-Ribose 5-phosphate + D-Xylulose 5-phosphate (R01641, EC 2.2.1.1). Catalysed by transketolase: tkt (HUW35_04575).
7. Sedoheptulose 7-phosphate + D-Glyceraldehyde 3-phosphate <=> D-Erythrose 4-phosphate + D-Fructose 6-phosphate (R08575, EC 2.2.1.2). Catalysed by transaldolase: tal (HUW35_01870), tal (HUW35_08395).
8. D-Erythrose 4-phosphate + D-Xylulose 5-phosphate <=> D-Fructose 6-phosphate + D-Glyceraldehyde 3-phosphate. D-Fructose 6-phosphate + D-Glyceraldehyde 3-phosphate <=> D-Erythrose 4-phosphate + D-Xylulose 5-phosphate (R01067, EC 2.2.1.1). Catalysed by transketolase: tkt.
9. D-Fructose 6-phosphate <=> alpha-D-Glucose 6-phosphate. alpha-D-Glucose 6-phosphate <=> D-Fructose 6-phosphate (R13199, EC 5.3.1.9). Catalysed by glucose-6-phosphate isomerase: pgi (HUW35_00560), pgi (HUW35_11010).
10. alpha-D-Glucose 6-phosphate <=> beta-D-Glucose 6-phosphate (R02739, EC 5.3.1.9). Catalysed by glucose-6-phosphate isomerase: pgi.

Reaction sequence 4 (genes listed for only part of it):
1. Pyruvate <=> (S)-2-Acetolactate. (S)-2-Acetolactate + CO2 <=> 2 Pyruvate (R00226, EC 2.2.1.6). Catalysed by acetolactate synthase I/III small subunit: ilvN (HUW35_10365).
2. (S)-2-Acetolactate <=> 3-Hydroxy-3-methyl-2-oxobutanoic acid (R05071, EC 1.1.1.86). Catalysed by ketol-acid reductoisomerase: ilvC (HUW35_10370).
3. 3-Hydroxy-3-methyl-2-oxobutanoic acid => (R)-2,3-Dihydroxy-3-methylbutanoate. (R)-2,3-Dihydroxy-3-methylbutanoate + NADP+ <=> 3-Hydroxy-3-methyl-2-oxobutanoic acid + NADPH + H+ (R04440, EC 1.1.1.86). Catalysed by ketol-acid reductoisomerase: ilvC.
* Alternative to steps 2-3: (S)-2-Acetolactate => (R)-2,3-Dihydroxy-3-methylbutanoate. (R)-2,3-Dihydroxy-3-methylbutanoate + NADP+ <=> (S)-2-Acetolactate + NADPH + H+ (R04439, EC 1.1.1.86). Catalysed by ketol-acid reductoisomerase: ilvC.
4. (R)-2,3-Dihydroxy-3-methylbutanoate <=> 3-Methyl-2-oxobutanoic acid. (R)-2,3-Dihydroxy-3-methylbutanoate <=> 3-Methyl-2-oxobutanoic acid + H2O (R04441, EC 4.2.1.9). Catalysed by dihydroxy-acid dehydratase: ilvD (HUW35_03890).
5. 3-Methyl-2-oxobutanoic acid <=> L-Valine. Reaction R01214.
6. New starting compound: 2-Oxobutanoate <=> (S)-2-Aceto-2-hydroxybutanoate. Pyruvate + 2-Oxobutanoate <=> (S)-2-Aceto-2-hydroxybutanoate + CO2 (R08648, EC 2.2.1.6). Catalysed by acetolactate synthase I/III small subunit: ilvN.
7. (S)-2-Aceto-2-hydroxybutanoate <=> (R)-3-Hydroxy-3-methyl-2-oxopentanoate (R05069, EC 1.1.1.86). Catalysed by ketol-acid reductoisomerase: ilvC.
8. (R)-3-Hydroxy-3-methyl-2-oxopentanoate => (R)-2,3-Dihydroxy-3-methylpentanoate. (R)-2,3-Dihydroxy-3-methylpentanoate + NADP+ <=> (R)-3-Hydroxy-3-methyl-2-oxopentanoate + NADPH + H+ (R05068, EC 1.1.1.86). Catalysed by ketol-acid reductoisomerase: ilvC.
9. (R)-2,3-Dihydroxy-3-methylpentanoate <=> (S)-3-Methyl-2-oxopentanoic acid. (R)-2,3-Dihydroxy-3-methylpentanoate <=> (S)-3-Methyl-2-oxopentanoic acid + H2O (R05070, EC 4.2.1.9). Catalysed by dihydroxy-acid dehydratase: ilvD.
10. (S)-3-Methyl-2-oxopentanoic acid <=> L-Isoleucine. Reaction R02199.

Reaction sequence 5 (genes listed for only part of it):
1. 5-Phospho-alpha-D-ribose 1-diphosphate + L-Glutamine <=> 5-Phosphoribosylamine. 5-Phosphoribosylamine + Diphosphate + L-Glutamate <=> L-Glutamine + 5-Phospho-alpha-D-ribose 1-diphosphate + H2O (R01072, EC 2.4.2.14). Catalysed by amidophosphoribosyltransferase: purF (HUW35_18590).
2. 5-Phosphoribosylamine <=> 5'-Phosphoribosylglycinamide. ATP + 5-Phosphoribosylamine + Glycine <=> ADP + Orthophosphate + 5'-Phosphoribosylglycinamide (R04144, EC 6.3.4.13). Catalysed by phosphoribosylamine---glycine ligase: purD (HUW35_08710).
3. 5'-Phosphoribosylglycinamide <=> 5'-Phosphoribosyl-N-formylglycinamide. 10-Formyltetrahydrofolate + 5'-Phosphoribosylglycinamide <=> Tetrahydrofolate + 5'-Phosphoribosyl-N-formylglycinamide (R04325, EC 2.1.2.2). Catalysed by phosphoribosylglycinamide formyltransferase 1: purN (HUW35_12905).
4. 5'-Phosphoribosyl-N-formylglycinamide <=> 2-(Formamido)-N1-(5'-phosphoribosyl)acetamidine. ATP + 5'-Phosphoribosyl-N-formylglycinamide + L-Glutamine + H2O <=> ADP + Orthophosphate + 2-(Formamido)-N1-(5'-phosphoribosyl)acetamidine + L-Glutamate (R04463, EC 6.3.5.3). Catalysed by phosphoribosylformylglycinamidine synthase: purL (HUW35_13075).
5. 2-(Formamido)-N1-(5'-phosphoribosyl)acetamidine <=> Aminoimidazole ribotide. ATP + 2-(Formamido)-N1-(5'-phosphoribosyl)acetamidine <=> ADP + Orthophosphate + Aminoimidazole ribotide (R04208, EC 6.3.3.1). Catalysed by phosphoribosylformylglycinamidine cyclo-ligase: purM (HUW35_12910).
6. Aminoimidazole ribotide <=> 5-Carboxyamino-1-(5-phospho-D-ribosyl)imidazole. Reaction R07404.
7. 5-Carboxyamino-1-(5-phospho-D-ribosyl)imidazole <=> 1-(5-Phospho-D-ribosyl)-5-amino-4-imidazolecarboxylate (R07405, EC 5.4.99.18). Catalysed by 5-(carboxyamino)imidazole ribonucleotide mutase: purE (HUW35_06385).
8. 1-(5-Phospho-D-ribosyl)-5-amino-4-imidazolecarboxylate <=> 1-(5'-Phosphoribosyl)-5-amino-4-(N-succinocarboxamide)-imidazole. Reaction R04591.
9. 1-(5'-Phosphoribosyl)-5-amino-4-(N-succinocarboxamide)-imidazole <=> 1-(5'-Phosphoribosyl)-5-amino-4-imidazolecarboxamide. 1-(5'-Phosphoribosyl)-5-amino-4-(N-succinocarboxamide)-imidazole <=> Fumarate + 1-(5'-Phosphoribosyl)-5-amino-4-imidazolecarboxamide (R04559, EC 4.3.2.2). Catalysed by adenylosuccinate lyase: purB (HUW35_15865).
10. 1-(5'-Phosphoribosyl)-5-amino-4-imidazolecarboxamide <=> 1-(5'-Phosphoribosyl)-5-formamido-4-imidazolecarboxamide. 10-Formyltetrahydrofolate + 1-(5'-Phosphoribosyl)-5-amino-4-imidazolecarboxamide <=> Tetrahydrofolate + 1-(5'-Phosphoribosyl)-5-formamido-4-imidazolecarboxamide (R04560, EC 2.1.2.3). Catalysed by phosphoribosylaminoimidazolecarboxamide formyltransferase / IMP cyclohydrolase: purH (HUW35_08715).
11. 1-(5'-Phosphoribosyl)-5-formamido-4-imidazolecarboxamide <=> IMP. IMP + H2O <=> 1-(5'-Phosphoribosyl)-5-formamido-4-imidazolecarboxamide (R01127, EC 3.5.4.10). Catalysed by phosphoribosylaminoimidazolecarboxamide formyltransferase / IMP cyclohydrolase: purH.

Reaction sequence 6 (genes listed for only part of it):
1. 5-Phospho-alpha-D-ribose 1-diphosphate <=> 1-(5-Phospho-D-ribosyl)-ATP. 1-(5-Phospho-D-ribosyl)-ATP + Diphosphate <=> ATP + 5-Phospho-alpha-D-ribose 1-diphosphate (R01071, EC 2.4.2.17). Catalysed by ATP phosphoribosyltransferase: HUW35_01200; ATP phosphoribosyltransferase regulatory subunit: HUW35_05325.
2. 1-(5-Phospho-D-ribosyl)-ATP <=> Phosphoribosyl-AMP. 1-(5-Phospho-D-ribosyl)-ATP + H2O <=> Phosphoribosyl-AMP + Diphosphate (R04035, EC 3.6.1.31). Catalysed by phosphoribosyl-ATP pyrophosphohydrolase: HUW35_07310.
3. Phosphoribosyl-AMP <=> 5-(5-Phospho-D-ribosylaminoformimino)-1-(5-phosphoribosyl)-imidazole-4-carboxamide. Phosphoribosyl-AMP + H2O <=> 5-(5-Phospho-D-ribosylaminoformimino)-1-(5-phosphoribosyl)-imidazole-4-carboxamide (R04037, EC 3.5.4.19). Catalysed by phosphoribosyl-AMP cyclohydrolase: hisI (HUW35_07305).
4. 5-(5-Phospho-D-ribosylaminoformimino)-1-(5-phosphoribosyl)-imidazole-4-carboxamide <=> N-(5'-Phospho-D-1'-ribulosylformimino)-5-amino-1-(5''-phospho-D-ribosyl)-4-imidazolecarboxamide (R04640, EC 5.3.1.16). Catalysed by phosphoribosylformimino-5-aminoimidazole carboxamide ribotide isomerase: hisA (HUW35_07920).
5. N-(5'-Phospho-D-1'-ribulosylformimino)-5-amino-1-(5''-phospho-D-ribosyl)-4-imidazolecarboxamide <=> D-erythro-1-(Imidazol-4-yl)glycerol 3-phosphate. N-(5'-Phospho-D-1'-ribulosylformimino)-5-amino-1-(5''-phospho-D-ribosyl)-4-imidazolecarboxamide + L-Glutamine <=> D-erythro-1-(Imidazol-4-yl)glycerol 3-phosphate + 1-(5'-Phosphoribosyl)-5-amino-4-imidazolecarboxamide + L-Glutamate (R04558, EC 4.3.2.10). Catalysed by imidazole glycerol-phosphate synthase subunit HisF: hisF (HUW35_07925); imidazole glycerol-phosphate synthase subunit HisH: hisH (HUW35_07915).
6. D-erythro-1-(Imidazol-4-yl)glycerol 3-phosphate <=> 3-(Imidazol-4-yl)-2-oxopropyl phosphate. D-erythro-1-(Imidazol-4-yl)glycerol 3-phosphate <=> 3-(Imidazol-4-yl)-2-oxopropyl phosphate + H2O (R03457, EC 4.2.1.19). Catalysed by imidazoleglycerol-phosphate dehydratase: hisB (HUW35_07910).
7. 3-(Imidazol-4-yl)-2-oxopropyl phosphate <=> L-Histidinol phosphate. Reaction R03243.
8. L-Histidinol phosphate <=> L-Histidinol. Reaction R03013.
9. L-Histidinol <=> L-Histidinal. L-Histidinol + NAD+ <=> L-Histidinal + NADH + H+ (R03012, EC 1.1.1.23). Catalysed by histidinol dehydrogenase: hisD (HUW35_01195).
10. L-Histidinal <=> L-Histidine. L-Histidinal + H2O + NAD+ <=> L-Histidine + NADH + H+ (R01163, EC 1.1.1.23). Catalysed by histidinol dehydrogenase: hisD.

Reaction sequence 7 (genes listed for only part of it):
1. L-Aspartate <=> 4-Phospho-L-aspartate. Reaction R00480.
2. 4-Phospho-L-aspartate <=> L-Aspartate 4-semialdehyde. L-Aspartate 4-semialdehyde + Orthophosphate + NADP+ <=> 4-Phospho-L-aspartate + NADPH + H+ (R02291, EC 1.2.1.11). Catalysed by aspartate-semialdehyde dehydrogenase: HUW35_18640.
3. L-Aspartate 4-semialdehyde <=> (2S,4S)-4-Hydroxy-2,3,4,5-tetrahydrodipicolinate. Reaction R10147.
4. (2S,4S)-4-Hydroxy-2,3,4,5-tetrahydrodipicolinate <=> 2,3,4,5-Tetrahydrodipicolinate. 2,3,4,5-Tetrahydrodipicolinate + NAD+ + H2O <=> (2S,4S)-4-Hydroxy-2,3,4,5-tetrahydrodipicolinate + NADH + H+ (R04198, EC 1.17.1.8). Catalysed by 4-hydroxy-tetrahydrodipicolinate reductase: dapB (HUW35_02605). Alternatively: 2,3,4,5-Tetrahydrodipicolinate + NADP+ + H2O <=> (2S,4S)-4-Hydroxy-2,3,4,5-tetrahydrodipicolinate + NADPH + H+ (R04199, EC 1.17.1.8). Catalysed by 4-hydroxy-tetrahydrodipicolinate reductase: dapB.
5. 2,3,4,5-Tetrahydrodipicolinate <=> N-Succinyl-2-L-amino-6-oxoheptanedioate. Succinyl-CoA + 2,3,4,5-Tetrahydrodipicolinate + H2O <=> CoA + N-Succinyl-2-L-amino-6-oxoheptanedioate (R04365, EC 2.3.1.117). Catalysed by 2,3,4,5-tetrahydropyridine-2,6-dicarboxylate N-succinyltransferase: dapD (HUW35_18195).
6. N-Succinyl-2-L-amino-6-oxoheptanedioate <=> N-Succinyl-LL-2,6-diaminoheptanedioate. N-Succinyl-LL-2,6-diaminoheptanedioate + 2-Oxoglutarate <=> N-Succinyl-2-L-amino-6-oxoheptanedioate + L-Glutamate (R04475, EC 2.6.1.17). Catalysed by N-succinyldiaminopimelate aminotransferase: dapC (HUW35_18180).
7. N-Succinyl-LL-2,6-diaminoheptanedioate <=> LL-2,6-Diaminoheptanedioate. N-Succinyl-LL-2,6-diaminoheptanedioate + H2O <=> Succinate + LL-2,6-Diaminoheptanedioate (R02734, EC 3.5.1.18). Catalysed by succinyl-diaminopimelate desuccinylase: dapE (HUW35_18200).
8. LL-2,6-Diaminoheptanedioate <=> meso-2,6-Diaminoheptanedioate (R02735, EC 5.1.1.7). Catalysed by diaminopimelate epimerase: dapF (HUW35_05720).
9. meso-2,6-Diaminoheptanedioate <=> L-Lysine. meso-2,6-Diaminoheptanedioate <=> L-Lysine + CO2 (R00451, EC 4.1.1.20). Catalysed by diaminopimelate decarboxylase: lysA (HUW35_05715).

Reaction sequence 8:
1. Oxaloacetate + Acetyl-CoA <=> Citrate. Citrate + CoA <=> Acetyl-CoA + H2O + Oxaloacetate (R00351, EC 2.3.3.1, 2.3.3.5). Catalysed by citrate synthase: gltA (HUW35_11925); 2-methylcitrate synthase: prpC (HUW35_14905).
2. Citrate <=> Isocitrate. Citrate <=> cis-Aconitate + H2O (R01325, EC 4.2.1.3). Catalysed by aconitate hydratase 2 / 2-methylisocitrate dehydratase: acnB (HUW35_14340). Then: Isocitrate <=> cis-Aconitate + H2O (R01900, EC 4.2.1.3). Catalysed by aconitate hydratase 2 / 2-methylisocitrate dehydratase: acnB. Alternatively: Citrate <=> Isocitrate (R01324, EC 4.2.1.3). Catalysed by aconitate hydratase 2 / 2-methylisocitrate dehydratase: acnB.
3. Isocitrate <=> 2-Oxoglutarate. Isocitrate + NADP+ <=> Oxalosuccinate + NADPH + H+ (R01899, EC 1.1.1.42). Catalysed by isocitrate dehydrogenase: icd (HUW35_15845). Then: Oxalosuccinate <=> 2-Oxoglutarate + CO2 (R00268, EC 1.1.1.42). Catalysed by isocitrate dehydrogenase: icd. Alternatively: Isocitrate + NADP+ <=> 2-Oxoglutarate + CO2 + NADPH + H+ (R00267, EC 1.1.1.42). Catalysed by isocitrate dehydrogenase: icd.

Reaction sequence 9 (genes listed for only part of it):
1. Oxaloacetate + Propanoyl-CoA <=> 2-Methylcitrate. 2-Methylcitrate + CoA <=> Propanoyl-CoA + Oxaloacetate + H2O (R00931, EC 2.3.3.5). Catalysed by 2-methylcitrate synthase: prpC.
2. 2-Methylcitrate <=> 2-Methyl-trans-aconitate. 2-Methylcitrate <=> 2-Methyl-trans-aconitate + H2O (R11263, EC 4.2.1.117). Catalysed by 2-methylcitrate dehydratase (2-methyl-trans-aconitate forming): acnD (HUW35_14910).
3. 2-Methyl-trans-aconitate <=> (Z)-But-2-ene-1,2,3-tricarboxylate (R11264, EC 5.3.3.-). Catalysed by 2-methylaconitate isomerase: prpF (HUW35_14915).
4. (Z)-But-2-ene-1,2,3-tricarboxylate <=> (2S,3R)-3-Hydroxybutane-1,2,3-tricarboxylate. (2S,3R)-3-Hydroxybutane-1,2,3-tricarboxylate <=> (Z)-But-2-ene-1,2,3-tricarboxylate + H2O (R04425, EC 4.2.1.99). Catalysed by aconitate hydratase 2 / 2-methylisocitrate dehydratase: acnB.
5. (2S,3R)-3-Hydroxybutane-1,2,3-tricarboxylate <=> Succinate. (2S,3R)-3-Hydroxybutane-1,2,3-tricarboxylate <=> Pyruvate + Succinate (R00409, EC 4.1.3.30). Catalysed by isocitrate/methylisocitrate lyase: HUW35_15925; methylisocitrate lyase: prpB (HUW35_14900).
6. Succinate <=> Fumarate. Quinone + Succinate <=> Hydroquinone + Fumarate (R02164, EC 1.3.5.1). Catalysed by succinate dehydrogenase iron-sulfur subunit: HUW35_11945; succinate dehydrogenase cytochrome b subunit: sdhC (HUW35_11930); succinate dehydrogenase membrane anchor subunit: sdhD (HUW35_11935).
7. Fumarate <=> (S)-Malate. (S)-Malate <=> Fumarate + H2O (R01082, EC 4.2.1.2). Catalysed by fumarate hydratase, class I: HUW35_12955.
8. (S)-Malate <=> Oxaloacetate. Reaction R00342 or R00361.

Reaction sequence 10 (genes listed for only part of it):
1. D-Fructose 6-phosphate <=> D-Glucosamine 6-phosphate. Reaction R00768.
2. D-Glucosamine 6-phosphate <=> alpha-D-Glucosamine 1-phosphate. alpha-D-Glucosamine 1-phosphate <=> D-Glucosamine 6-phosphate (R02060, EC 5.4.2.10). Catalysed by phosphoglucosamine mutase: glmM (HUW35_02370).
3. alpha-D-Glucosamine 1-phosphate <=> N-Acetyl-alpha-D-glucosamine 1-phosphate. Acetyl-CoA + alpha-D-Glucosamine 1-phosphate <=> CoA + N-Acetyl-alpha-D-glucosamine 1-phosphate (R05332, EC 2.3.1.157). Catalysed by bifunctional UDP-N-acetylglucosamine pyrophosphorylase / glucosamine-1-phosphate N-acetyltransferase: glmU (HUW35_06635).
4. N-Acetyl-alpha-D-glucosamine 1-phosphate <=> UDP-N-acetyl-alpha-D-glucosamine. UTP + N-Acetyl-alpha-D-glucosamine 1-phosphate <=> Diphosphate + UDP-N-acetyl-alpha-D-glucosamine (R00416, EC 2.7.7.23). Catalysed by bifunctional UDP-N-acetylglucosamine pyrophosphorylase / glucosamine-1-phosphate N-acetyltransferase: glmU.
5. UDP-N-acetyl-alpha-D-glucosamine <=> UDP-N-acetyl-3-(1-carboxyvinyl)-D-glucosamine. Phosphoenolpyruvate + UDP-N-acetyl-alpha-D-glucosamine <=> UDP-N-acetyl-3-(1-carboxyvinyl)-D-glucosamine + Orthophosphate (R00660, EC 2.5.1.7). Catalysed by UDP-N-acetylglucosamine 1-carboxyvinyltransferase: murA (HUW35_01205).
6. UDP-N-acetyl-3-(1-carboxyvinyl)-D-glucosamine <=> UDP-N-acetylmuramate. UDP-N-acetylmuramate + NAD+ <=> UDP-N-acetyl-3-(1-carboxyvinyl)-D-glucosamine + NADH + H+ (R03191, EC 1.3.1.98). Catalysed by UDP-N-acetylmuramate dehydrogenase: murB (HUW35_15250). Alternatively: UDP-N-acetylmuramate + NADP+ <=> UDP-N-acetyl-3-(1-carboxyvinyl)-D-glucosamine + NADPH + H+ (R03192, EC 1.3.1.98). Catalysed by UDP-N-acetylmuramate dehydrogenase: murB.

Reaction sequence 11 (genes listed for only part of it):
1. Phosphoenolpyruvate + D-Erythrose 4-phosphate <=> 2-Dehydro-3-deoxy-D-arabino-heptonate 7-phosphate. Reaction R01826.
2. 2-Dehydro-3-deoxy-D-arabino-heptonate 7-phosphate <=> 3-Dehydroquinate. 2-Dehydro-3-deoxy-D-arabino-heptonate 7-phosphate <=> 3-Dehydroquinate + Orthophosphate (R03083, EC 4.2.3.4). Catalysed by 3-dehydroquinate synthase: aroB (HUW35_05430).
3. 3-Dehydroquinate <=> 3-Dehydroshikimate. 3-Dehydroquinate <=> 3-Dehydroshikimate + H2O (R03084, EC 4.2.1.10). Catalysed by 3-dehydroquinate dehydratase II: aroQ (HUW35_08750).
4. 3-Dehydroshikimate <=> Shikimate. Shikimate + NADP+ <=> 3-Dehydroshikimate + NADPH + H+ (R02413, EC 1.1.1.25). Catalysed by shikimate dehydrogenase: aroE (HUW35_06390).
5. Shikimate <=> Shikimate 3-phosphate. ATP + Shikimate <=> ADP + Shikimate 3-phosphate (R02412, EC 2.7.1.71). Catalysed by shikimate kinase: HUW35_17615.
6. Shikimate 3-phosphate <=> 5-O-(1-Carboxyvinyl)-3-phosphoshikimate. Reaction R03460.
7. 5-O-(1-Carboxyvinyl)-3-phosphoshikimate <=> Chorismate. 5-O-(1-Carboxyvinyl)-3-phosphoshikimate <=> Chorismate + Orthophosphate (R01714, EC 4.2.3.5). Catalysed by chorismate synthase: aroC (HUW35_18690).

Reaction sequence 12:
1. IMP <=> Xanthosine 5'-phosphate. IMP + NAD+ + H2O <=> Xanthosine 5'-phosphate + NADH + H+ (R01130, EC 1.1.1.205). Catalysed by IMP dehydrogenase: guaB (HUW35_18355).
2. Xanthosine 5'-phosphate <=> GMP. ATP + Xanthosine 5'-phosphate + Ammonia <=> AMP + Diphosphate + GMP (R01230, EC 6.3.5.2). Catalysed by GMP synthase (glutamine-hydrolysing): guaA (HUW35_18350). Alternatively: ATP + Xanthosine 5'-phosphate + L-Glutamine + H2O <=> AMP + Diphosphate + GMP + L-Glutamate (R01231, EC 6.3.5.2). Catalysed by GMP synthase (glutamine-hydrolysing): guaA.
3. GMP <=> GDP. ATP + GMP <=> ADP + GDP (R00332, EC 2.7.4.8). Catalysed by guanylate kinase: gmk (HUW35_06990).
4. GDP <=> GTP. ATP + GDP <=> ADP + GTP (R00330, EC 2.7.4.6). Catalysed by nucleoside-diphosphate kinase: ndk (HUW35_00905).

Reaction sequence 13:
1. UMP <=> UDP. ATP + UMP <=> ADP + UDP (R00158, EC 2.7.4.22). Catalysed by uridylate kinase: pyrH (HUW35_18155).
2. UDP <=> UTP. ATP + UDP <=> ADP + UTP (R00156, EC 2.7.4.6). Catalysed by nucleoside-diphosphate kinase: ndk.
3. UTP <=> CTP. ATP + UTP + Ammonia <=> ADP + Orthophosphate + CTP (R00571, EC 6.3.4.2). Catalysed by CTP synthase: HUW35_13285. Alternatively: ATP + UTP + L-Glutamine + H2O <=> ADP + Orthophosphate + CTP + L-Glutamate (R00573, EC 6.3.4.2). Catalysed by CTP synthase: HUW35_13285.
4. CTP <=> CDP. ATP + CDP <=> ADP + CTP (R00570, EC 2.7.4.6). Catalysed by nucleoside-diphosphate kinase: ndk.

Reaction sequence 14 (genes listed for only part of it):
1. Chorismate <=> 4-Hydroxybenzoate. Reaction R01302.
2. 4-Hydroxybenzoate + all-trans-Polyprenyl diphosphate <=> 4-Hydroxy-3-polyprenylbenzoate. all-trans-Polyprenyl diphosphate + 4-Hydroxybenzoate <=> 4-Hydroxy-3-polyprenylbenzoate + Diphosphate (R05000, EC 2.5.1.39). Catalysed by 4-hydroxybenzoate polyprenyltransferase: ubiA (HUW35_06930).
3. 4-Hydroxy-3-polyprenylbenzoate <=> 2-Polyprenylphenol. 2-Polyprenylphenol + CO2 <=> 4-Hydroxy-3-polyprenylbenzoate (R04985, EC 4.1.1.98). Catalysed by 4-hydroxy-3-polyprenylbenzoate decarboxylase: ubiD (HUW35_05595).

This pathway is Metabolic pathways - Microbulbifer sp. YPW1.
KEGG pathway micy01100
Class: Pathway map
